SRR9206349.asm1 (Gibbons-Lab/2021_microbiome_course_data): One carbon pool by folate
Organism: an organism or community that the file does not name
3 reactions and 4 genes.
The model file names no subsystems; reactions are grouped by the subsystem or pathway that their identifiers have in BiGG, VMH, KEGG or MetaCyc, so a group may be only a fragment of its pathway.

- 7,8-Dihydrofolate + H+ + Nicotinamide adenine dinucleotide - reduced -> Nicotinamide adenine dinucleotide + 5,6,7,8-Tetrahydrofolate in the cytosol. Dihydrofolate reductase (NAD+) (EC 1.5.1.3), encoded by k141_98_17.
- S Aminomethyldihydrolipoylprotein CH6NS2X + 5,6,7,8-Tetrahydrofolate -> Dihydrolipolprotein H2S2X + 5,10-Methylenetetrahydrofolate + Ammonium in the cytosol. Glycine cleavage complex (EC 2.1.2.10), encoded by k141_70_18 or (k141_44_36 and k141_70_18).
- N1-(5-Phospho-D-ribosyl)glycinamide + H2O + 5,10-Methenyltetrahydrofolate -> N2-Formyl-N1-(5-phospho-D-ribosyl)glycinamide + 2 H+ + 5,6,7,8-Tetrahydrofolate in the cytosol. FGFT_1, encoded by k141_77_27.

Genes: k141_98_17, k141_77_27, k141_70_18, k141_44_36